AGORA2 Escherichia coli KTE146: Fructose and mannose metabolism
Organism: Escherichia coli KTE146
29 reactions and 54 genes.

- D-Allose + ATP <-> ADP + D-Allose 6-phosphate + proton in the cytosol. ATP:D-allose 6-phosphotransferase, encoded by WP_001602263.1.
- 2-(alpha-D-Mannosyl)-3-phosphoglycerate + Water <-> proton + 2(alpha-D-Mannosyl)-D-glycerate + hydrogenphosphate in the cytosol. alpha-D-mannosyl-3-phosphoglycerate phosphohydrolase, encoded by WP_001305595.1.
- beta-D-Fructose 2-phosphate + Water <-> D-Fructose + proton + hydrogenphosphate in the cytosol. D-Fructose 2-phosphate phosphatase, encoded by WP_001309561.1.
- ATP + D-Fructose -> ADP + D-Fructose 6-phosphate + proton in the cytosol. Hexokinase (D-Fructose:ATP) (EC 2.7.1.1, 2.7.1.4), no gene assigned.
- ADP + D-Fructose 6-phosphate <-> AMP + D-Fructose 1,6-bisphosphate + proton in the cytosol. ADP:D-fructose-6-phosphate 1-phosphotransferase, encoded by WP_001361088.1 or WP_000621626.1 or A311_RS01105.
- D-Mannitol 1-phosphate + Nicotinamide adenine dinucleotide <-> D-Fructose 6-phosphate + proton + Nicotinamide adenine dinucleotide - reduced in the cytosol. mannitol-1-phosphate 5-dehydrogenase (EC 1.1.1.17), encoded by (WP_071600517.1 or WP_071600509.1 or A311_RS02070 or WP_071600514.1 or WP_001604083.1 or WP_071593589.1 or WP_071600523.1 or WP_071524575.1) or (WP_071600514.1 or A311_RS02070 or WP_071600509.1 or WP_071600517.1 or WP_071524575.1 or WP_001604083.1 or WP_071593589.1 or WP_071600523.1).
- D-Mannose 6-phosphate <-> D-Fructose 6-phosphate in the cytosol. Mannose-6-Phosphate Isomerase (EC 5.3.1.8), encoded by A311_RS11010 or A311_RS13185 or WP_001602566.1.
- Nicotinamide adenine dinucleotide + D-Sorbitol 6-phosphate <-> D-Fructose 6-phosphate + proton + Nicotinamide adenine dinucleotide - reduced in the cytosol. sorbitol-6-phosphate dehydrogenase (EC 1.1.1.140), encoded by A311_RS07565 or A311_RS07565.
- ATP + D-Fructose -> ADP + D-Fructose 1-phosphate + proton in the cytosol. Ketohexokinase (EC 2.7.1.3), encoded by A311_RS23850.
- D-Fructose 1-phosphate <-> Dihydroxyacetone phosphate + D-Glyceraldehyde in the cytosol. D-Fructose 1-Phosphate D-Glyceraldehyde-3-Phosphate-Lyase (EC 4.1.2.13), encoded by A311_RS06315 or WP_000440781.1.
- L-Fuculose 1-phosphate <-> Dihydroxyacetone phosphate + (S)-lactaldehyde in the cytosol. L-fuculose 1-phosphate aldolase (EC 4.1.2.17), encoded by A311_RS07090 or A311_RS04470.
- L-Rhamnulose 1-phosphate <-> Dihydroxyacetone phosphate + (S)-lactaldehyde in the cytosol. Rhamnulose-1-phosphate aldolase (EC 4.1.2.19), encoded by WP_001604342.1 or A311_RS00400.
- ATP + D-Glyceraldehyde -> ADP + Glyceraldehyde 3-phosphate + proton in the cytosol. Triokinase (EC 2.7.1.28), encoded by A311_RS18775.
- D-glucose <-> D-Fructose in the cytosol. xylose isomerase (EC 5.3.1.5), encoded by (WP_001149573.1 or A311_RS02190) or (A311_RS23615 or WP_000789986.1).
- ATP + Erythritol <-> ADP + D-Erythritol 4-phosphate in the cytosol. ATP:erythritol 4-phosphotransferase, encoded by WP_001604353.1 or A311_RS00285.
- beta-D-fructofuranose 2,6-bisphosphate(4-) + Water -> D-Fructose 6-phosphate + hydrogenphosphate in the cytosol. Fructose-2, 6-Bisphosphate 2-Phosphatase (EC 3.1.3.46), encoded by A311_RS18955 or A311_RS00200.
- L-fucose <-> L-fuculose in the cytosol. L-fucose isomerase (EC 5.3.1.25), encoded by WP_000724153.1 or A311_RS07080.
- ATP + L-fuculose -> ADP + L-Fuculose 1-phosphate + proton in the cytosol. L-fuculokinase (EC 2.7.1.51), encoded by (WP_001603374.1 or A311_RS07075) or WP_001601129.1.
- ATP + L-fucose -> ADP + L-Fucose 1-phosphate + proton in the cytosol. Fucokinase (EC 2.7.1.52), encoded by WP_000091263.1 or A311_RS10410.
- ATP + D-Mannose -> ADP + proton + D-Mannose 6-phosphate in the cytosol. Hexokinase (D-Mannose:ATP) (EC 2.7.1.1, 2.7.1.7), no gene assigned.
- D-Mannose 1-phosphate <-> D-Mannose 6-phosphate in the cytosol. Phosphomannomutase (EC 5.4.2.8), encoded by A311_RS11015.
- GDP + proton + D-Mannose 1-phosphate -> GDP-alpha-D-mannose(2-) + hydrogenphosphate in the cytosol. Mannose-1-Phosphate Guanylyltransferase (GDP) (EC 2.7.7.22), encoded by A311_RS11010 or A311_RS11010.
- GDP-alpha-D-mannose(2-) -> GDP-4-dehydro-6-deoxy-alpha-D-mannose(2-) + Water in the cytosol. GDP-D-Mannose Dehydratase (EC 4.2.1.47), encoded by WP_001602866.1 or A311_RS10990.
- GDP-4-dehydro-6-deoxy-alpha-D-mannose(2-) + proton + Nicotinamide adenine dinucleotide phosphate - reduced -> GDP-L-fucose(2-) + Nicotinamide adenine dinucleotide phosphate in the cytosol. GDP-L-Fucose Synthase (EC 1.1.1.271), encoded by A311_RS10995.
- Water + mannotriose (beta-1,4) <-> D-Galactose + Melibiose in the cytosol. Alpha-galactosidase (EC 3.2.1.22), encoded by A311_RS23130.
- Water + D-Mannitol 1-phosphate -> D-Mannitol + hydrogenphosphate in the cytosol. mannitol 1 phosphatase, encoded by A311_RS16245.
- L-Rhamnose <-> L-Rhamnulose in the cytosol. L-rhamnose isomerase (EC 5.3.1.14), encoded by (WP_001328546.1 or A311_RS00395) or (A311_RS00395 or WP_001328546.1).
- ATP + L-Rhamnulose -> ADP + proton + L-Rhamnulose 1-phosphate in the cytosol. rhamnulokinase (EC 2.7.1.5), encoded by WP_001604345.1 or A311_RS00390.
- Water + Nicotinamide adenine dinucleotide + Salicylaldehyde <-> 2 proton + Nicotinamide adenine dinucleotide - reduced + Salicylic acid, o-Hydroxybenzoic acid in the cytosol. salicylaldehyde:NAD+ oxidoreductase, encoded by WP_000799946.1 or A311_RS03035 or WP_001289165.1.

Genes: WP_001602263.1, WP_001361088.1, WP_000621626.1, A311_RS01105, WP_001305595.1, WP_001309561.1, WP_001604353.1, A311_RS00285, A311_RS06315, WP_000440781.1, A311_RS18955, A311_RS00200, WP_000724153.1, A311_RS07080, WP_001603374.1, A311_RS07075, WP_001601129.1, A311_RS07090, A311_RS04470, WP_000091263.1, A311_RS10410, A311_RS10995, WP_001602866.1, A311_RS10990, A311_RS23850, WP_071600517.1, WP_071600509.1, A311_RS02070, WP_071600514.1, WP_001604083.1, WP_071593589.1, WP_071600523.1, WP_071524575.1, A311_RS11010, A311_RS13185, WP_001602566.1, A311_RS23130, A311_RS16245, A311_RS11015, WP_001328546.1, A311_RS00395, WP_001604345.1, A311_RS00390, WP_001604342.1, A311_RS00400, A311_RS07565, WP_000799946.1, A311_RS03035, WP_001289165.1, A311_RS18775, WP_001149573.1, A311_RS02190, A311_RS23615, WP_000789986.1